One subsystem of Path2Models BMID000000141391, a genome-scale metabolic model of Rhodobacter capsulatus (strain ATCC BAA-309 / NBRC 16581 / SB1003): 13 reactions and 11 genes.
The model assigns no subsystems; reactions are grouped by the KEGG pathway of their KEGG reaction, so a group may be only a fragment of its pathway. Arrows are two-way because the pipeline did not curate directions.

1. alpha-D-Glucose 1-phosphate 1,6-phosphomutase, EC 5.4.2.10, 5.4.2.2, 5.4.2.5, 5.4.2.6, 5.4.2.8
   alpha-D-glucose 6-phosphate(2-) <=> alpha-D-glucose 1-phosphate(2-)  (intracellular)
   Genes: RCAP_RS09115 or MetaCyc_GJIY_1862_MONOMER

2. UTP:alpha-D-glucose-1-phosphate uridylyltransferase, EC 2.7.7.9
   H(+) + diphosphate(3-) + UDP-D-glucose(2-) <=> H(+) + UTP (3-) + alpha-D-glucose 1-phosphate(2-)  (intracellular)
   Genes: galU or MetaCyc_GJIY_126_MONOMER

3. UDP-glucose:alpha-D-galactose-1-phosphate uridylyltransferase, EC 2.7.7.12
   alpha-D-galactose 1-phosphate(2-) + UDP-D-glucose(2-) <=> alpha-D-glucose 1-phosphate(2-) + UDP-alpha-D-galactose  (intracellular)

4. UDP-glucose 4-epimerase, EC 5.1.3.2
   UDP-D-glucose(2-) <=> UDP-alpha-D-galactose  (intracellular)
   Genes: galE or MetaCyc_GJIY_125_MONOMER

5. UDP-D-galactopyranose furanomutase, EC 5.4.99.9
   UDP-alpha-D-galactose <=> UDP-alpha-D-galactofuranose  (intracellular)

6. UTP:D-Tagatose 6-phosphate 1-phosphotransferase, EC 2.7.1.11
   2 H(+) + D-tagatose 1,6-bisphosphate + UDP <=> UTP (3-) + D-tagatofuranose 6-phosphate(2-)  (intracellular)
   Genes: RCAP_RS05680

7. ATP:D-tagatose-6-phosphate 1-phosphotransferase, EC 2.7.1.11, 2.7.1.144, 2.7.1.145, 2.7.1.56
   H(+) + D-tagatose 1,6-bisphosphate + ADP <=> ATP + D-tagatofuranose 6-phosphate(2-)  (intracellular)
   Genes: RCAP_RS05680

8. CTP:D-Tagatose 6-phosphate 1-phosphotransferase, EC 2.7.1.11
   2 H(+) + D-tagatose 1,6-bisphosphate + CDP <=> CTP(3-) + D-tagatofuranose 6-phosphate(2-)  (intracellular)
   Genes: RCAP_RS05680

9. ITP:D-Tagatose 6-phosphate 1-phosphotransferase, EC 2.7.1.11
   2 H(+) + D-tagatose 1,6-bisphosphate + IDP <=> ITP(3-) + D-tagatofuranose 6-phosphate(2-)  (intracellular)
   Genes: RCAP_RS05680

10. ATP:alpha-D-glucose 6-phosphotransferase, EC 2.7.1.1, 2.7.1.2
   H(+) + alpha-D-glucose 6-phosphate(2-) + ADP <=> ATP + alpha-D-glucose  (intracellular)
   Genes: RCAP_RS08770

11. alpha-D-Glucose 6-phosphate phosphohydrolase, EC 3.1.3.9
   H2O + alpha-D-glucose 6-phosphate(2-) <=> phosphate + alpha-D-glucose  (intracellular)
   Genes: RCAP_RS08770

12. sucrose glucohydrolase, EC 3.2.1.10, 3.2.1.20, 3.2.1.26, 3.2.1.48
   sucrose + H2O <=> beta-D-fructofuranose + D-glucopyranose  (intracellular)
   Genes: RCAP_RS08800 or RCAP_RS09145

13. N-acetyl-D-galactosamine 6-phosphate amidohydrolase, EC 3.5.1.25
   H2O + N-acetyl-D-galactosamine 6-phosphate <=> acetate + D-galactosamine 6-phosphate  (intracellular)
   Genes: MetaCyc_GJIY_3495_MONOMER

Genes: RCAP_RS09115, MetaCyc_GJIY_1862_MONOMER, RCAP_RS08770, galU, MetaCyc_GJIY_126_MONOMER, RCAP_RS05680, RCAP_RS08800, RCAP_RS09145, galE, MetaCyc_GJIY_125_MONOMER, MetaCyc_GJIY_3495_MONOMER

Subsystem: Galactose metabolism